A KEGG organism pathway
Organism: Fusobacterium animalis 4_8 (Prokaryotes > Bacteria > Fusobacteriota > Fusobacterium)
The steps and any description are KEGG's general ones. This genome's genes are matched to them by orthology.
Only part of this genome's gene assignments is listed here.

[Reactions]
L-Arginine => Agmatine. L-Arginine <=> Agmatine + CO2 (R00566, EC 4.1.1.19). Catalysed by arginine decarboxylase: HMPREF0409_02360.
N4-Acetylaminobutanal => 4-Acetamidobutanoate. N4-Acetylaminobutanal + NAD+ + H2O <=> 4-Acetamidobutanoate + NADH + H+ (R05050, EC 1.2.1.3). Catalysed by aldehyde dehydrogenase (NAD+): HMPREF0409_00162.
4-Aminobutyraldehyde => 4-Aminobutanoate. 4-Aminobutyraldehyde + NADP+ + H2O <=> 4-Aminobutanoate + NADPH + H+ (R01986, EC 1.2.1.3). Catalysed by aldehyde dehydrogenase (NAD+): HMPREF0409_00162.
4-Aminobutyraldehyde => 4-Aminobutanoate. 4-Aminobutyraldehyde + NAD+ + H2O <=> 4-Aminobutanoate + NADH + H+ (R02549, EC 1.2.1.3). Catalysed by aldehyde dehydrogenase (NAD+): HMPREF0409_00162.
Peptide => L-Proline. Peptide + H2O <=> L-Proline + Peptide (R00135, EC 3.4.11.5). Catalysed by proline iminopeptidase: HMPREF0409_00829.

This pathway is Arginine and proline metabolism - Fusobacterium animalis 4_8.
KEGG pathway fus00330
Class: Metabolism > Amino acid metabolism
